NADP and NAD degradation in an organism or community that the file does not name
Subsystem of Result_A_niger_iMA871 (ankueken/SCC), a genome-scale metabolic model of an organism or community that the file does not name. It holds 8 reactions and 2 genes.

- H2O + NADP(+) -> Orthophosphate + NAD(+). NADPH phosphatase, no gene assigned.
- H2O + NAD(+) -> Nicotinamide D-ribonucleotide + AMP. NAD pyrophosphatase, encoded by g212451.
- H2O + Nicotinamide D-ribonucleotide <-> Nicotinamide + D-Ribose 5-phosphate. NMN nucleosidase, no gene assigned.
- H2O + Nicotinamide D-ribonucleotide -> Nicotinamide D-ribonucleoside + Orthophosphate. 5'-nucleotidase, encoded by g128775.
- H2O + Nicotinamide D-ribonucleoside -> Nicotinate D-ribonucleoside + NH3. nicotinate nucleotide amidase, no gene assigned.
- H2O + NAD(+) -> Nicotinamide + ADP-Ribose. NAD-glycohydrolase, no gene assigned.
- H2O + NAD(+) -> Nicotinamide D-ribonucleoside + ADP. acid phosphatase, no gene assigned.
- H2O + Nicotinate D-ribonucleotide -> Nicotinate D-ribonucleoside + Orthophosphate. 5'-nucleotidase, encoded by g128775.

Genes: g128775, g212451